Pathway: Glycolysis / Gluconeogenesis - Escherichia coli O25b:K100:H4-ST131 EC958 (UPEC)
KEGG pathway ecos00010
Organism: Escherichia coli O25b:K100:H4-ST131 EC958 (UPEC) (Prokaryotes > Bacteria > Enterobacteria > Escherichia)
The steps and any description are KEGG's general ones. This genome's genes are matched to them by orthology.
Class: Metabolism > Carbohydrate metabolism

Glycolysis is the process of converting glucose into pyruvate and generating small amounts of ATP (energy) and NADH (reducing power). It is a central pathway that produces important precursor metabolites: six-carbon compounds of glucose-6P and fructose-6P and three-carbon compounds of glycerone-P, glyceraldehyde-3P, glycerate-3P, phosphoenolpyruvate, and pyruvate. Acetyl-CoA, another important precursor metabolite, is produced by oxidative decarboxylation of pyruvate. When the enzyme genes of this pathway are examined in completely sequenced genomes, the reaction steps of three-carbon compounds from glycerone-P to pyruvate form a conserved core module, which is found in almost all organisms and which sometimes contains operon structures in bacterial genomes. Gluconeogenesis is a synthesis pathway of glucose from noncarbohydrate precursors. It is essentially a reversal of glycolysis with minor variations of alternative paths.

Glycolysis (Embden-Meyerhof pathway), glucose => pyruvate (module M00001, complete in this genome)
(1) alpha-D-Glucose => alpha-D-Glucose 6-phosphate. ATP + alpha-D-Glucose <=> ADP + alpha-D-Glucose 6-phosphate (R01786, EC 2.7.1.2). Catalysed by glucokinase: EC958_5009.
(2) alpha-D-Glucose 6-phosphate <=> D-Fructose 6-phosphate (R13199, EC 5.3.1.9). Catalysed by glucose-6-phosphate isomerase: EC958_4480.
(3) D-Fructose 6-phosphate => D-Fructose 1,6-bisphosphate. ATP + D-Fructose 6-phosphate <=> ADP + D-Fructose 1,6-bisphosphate (R00756, EC 2.7.1.11). Catalysed by 6-phosphofructokinase 1: pfkA (EC958_4400); 6-phosphofructokinase 2: pfkB (EC958_1945).
(4) D-Fructose 1,6-bisphosphate <=> Glycerone phosphate + D-Glyceraldehyde 3-phosphate (R01068, EC 4.1.2.13). Catalysed by fructose-bisphosphate aldolase, class II: EC958_4065, EC958_4066, EC958_3204; fructose-bisphosphate aldolase, class I: EC958_2432.
(5) Glycerone phosphate <=> D-Glyceraldehyde 3-phosphate. D-Glyceraldehyde 3-phosphate <=> Glycerone phosphate (R01015, EC 5.3.1.1). Catalysed by triosephosphate isomerase (TIM): tpiA (EC958_4404).
(6) D-Glyceraldehyde 3-phosphate <=> 3-Phospho-D-glyceroyl phosphate. D-Glyceraldehyde 3-phosphate + Orthophosphate + NAD+ <=> 3-Phospho-D-glyceroyl phosphate + NADH + H+ (R01061, EC 1.2.1.12). Catalysed by glyceraldehyde 3-phosphate dehydrogenase (phosphorylating): EC958_1696, gapA (EC958_2001).
(7) 3-Phospho-D-glyceroyl phosphate <=> 3-Phospho-D-glycerate. ATP + 3-Phospho-D-glycerate <=> ADP + 3-Phospho-D-glyceroyl phosphate (R01512, EC 2.7.2.3). Catalysed by phosphoglycerate kinase: EC958_3205.
(8) 3-Phospho-D-glycerate <=> 2-Phospho-D-glycerate. 2-Phospho-D-glycerate <=> 3-Phospho-D-glycerate (R01518, EC 5.4.2.11, 5.4.2.12). Catalysed by 2,3-bisphosphoglycerate-dependent phosphoglycerate mutase: gpmA (EC958_0867); 2,3-bisphosphoglycerate-independent phosphoglycerate mutase: yibO (EC958_4020); 2,3-bisphosphoglycerate-dependent phosphoglycerate mutase: gpmB (EC958_0126).
(9) 2-Phospho-D-glycerate <=> Phosphoenolpyruvate. 2-Phospho-D-glycerate <=> Phosphoenolpyruvate + H2O (R00658, EC 4.2.1.11). Catalysed by enolase 1/2/3: EC958_3048.
(10) Phosphoenolpyruvate => Pyruvate. ATP + Pyruvate <=> ADP + Phosphoenolpyruvate (R00200, EC 2.7.1.40). Catalysed by pyruvate kinase: pykF (EC958_1896), pykA (EC958_2075).

Gluconeogenesis, oxaloacetate => fructose-6P (module M00003, complete in this genome)
(1) Oxaloacetate => Phosphoenolpyruvate. ATP + Oxaloacetate <=> ADP + Phosphoenolpyruvate + CO2 (R00341, EC 4.1.1.49). Catalysed by phosphoenolpyruvate carboxykinase (ATP): pckA (EC958_3797).
(2) Phosphoenolpyruvate <=> 2-Phospho-D-glycerate. Reaction R00658 (EC958_3048), as in step 9 of module M00001.
(3) 2-Phospho-D-glycerate <=> 3-Phospho-D-glycerate. Reaction R01518 (gpmA, yibO, gpmB), as in step 8 of module M00001.
(4) 3-Phospho-D-glycerate <=> 3-Phospho-D-glyceroyl phosphate. Reaction R01512 (EC958_3205), as in step 7 of module M00001.
(5) 3-Phospho-D-glyceroyl phosphate <=> D-Glyceraldehyde 3-phosphate. Reaction R01061 (EC958_1696, gapA), as in step 6 of module M00001.
(6) D-Glyceraldehyde 3-phosphate <=> Glycerone phosphate. Reaction R01015 (tpiA), as in step 5 of module M00001.
(7) Glycerone phosphate + D-Glyceraldehyde 3-phosphate <=> D-Fructose 1,6-bisphosphate. Reaction R01068 (EC958_4065, EC958_4066, EC958_3204, EC958_2432), as in step 4 of module M00001.
(8) D-Fructose 1,6-bisphosphate => D-Fructose 6-phosphate. D-Fructose 1,6-bisphosphate + H2O <=> D-Fructose 6-phosphate + Orthophosphate (R00762, EC 3.1.3.11). Catalysed by fructose-1,6-bisphosphatase II: glpX (EC958_4410), EC958_3214; fructose-1,6-bisphosphatase I: EC958_4725.

Pyruvate oxidation, pyruvate => acetyl-CoA (module M00307, complete in this genome)
(1) Pyruvate + Thiamin diphosphate => 2-(alpha-Hydroxyethyl)thiamine diphosphate. Pyruvate + Thiamin diphosphate <=> 2-(alpha-Hydroxyethyl)thiamine diphosphate + CO2 (R00014, EC 1.2.4.1). Catalysed by pyruvate dehydrogenase E1 component: aceE (EC958_0256).
(2) 2-(alpha-Hydroxyethyl)thiamine diphosphate + Enzyme N6-(lipoyl)lysine <=> [Dihydrolipoyllysine-residue acetyltransferase] S-acetyldihydrolipoyllysine + Thiamin diphosphate (R03270, EC 1.2.4.1). Catalysed by pyruvate dehydrogenase E1 component: aceE.
(3) [Dihydrolipoyllysine-residue acetyltransferase] S-acetyldihydrolipoyllysine <=> Acetyl-CoA + Enzyme N6-(dihydrolipoyl)lysine. Acetyl-CoA + Enzyme N6-(dihydrolipoyl)lysine <=> CoA + [Dihydrolipoyllysine-residue acetyltransferase] S-acetyldihydrolipoyllysine (R02569, EC 2.3.1.12). Catalysed by pyruvate dehydrogenase E2 component (dihydrolipoyllysine-residue acetyltransferase): aceF (EC958_0257).
* Alternative to steps 1-3: Pyruvate => Acetyl-CoA. Pyruvate + CoA + NAD+ <=> Acetyl-CoA + CO2 + NADH + H+ (R00209, EC 1.2.1.104). Catalysed by pyruvate dehydrogenase E1 component: aceE; dihydrolipoyl dehydrogenase: EC958_4518, lpdA (EC958_0258); pyruvate dehydrogenase E2 component (dihydrolipoyllysine-residue acetyltransferase): aceF. Alternatively: 2 Reduced ferredoxin + Acetyl-CoA + CO2 + 2 H+ <=> 2 Oxidized ferredoxin + Pyruvate + CoA (R01196, EC 1.2.7.1). Catalysed by pyruvate-ferredoxin/flavodoxin oxidoreductase: ydbK (EC958_1680). Alternatively: Pyruvate + CoA + Oxidized flavodoxin <=> Acetyl-CoA + CO2 + Reduced flavodoxin (R10866, EC 1.2.8.1). Catalysed by pyruvate-ferredoxin/flavodoxin oxidoreductase: ydbK.
(4) Enzyme N6-(dihydrolipoyl)lysine <=> Enzyme N6-(lipoyl)lysine. Enzyme N6-(dihydrolipoyl)lysine + NAD+ <=> Enzyme N6-(lipoyl)lysine + NADH + H+ (R07618, EC 1.8.1.4). Catalysed by dihydrolipoyl dehydrogenase: EC958_4518, lpdA.

Further reactions
* alpha-D-Glucose <=> beta-D-Glucose (R01602, EC 5.1.3.3). Catalysed by aldose 1-epimerase: galM (EC958_0868), yphB (EC958_2850), EC958_4359.
* beta-D-Glucose => beta-D-Glucose 6-phosphate. ATP + beta-D-Glucose <=> ADP + beta-D-Glucose 6-phosphate (R01600, EC 2.7.1.2). Catalysed by glucokinase: EC958_5009.
* alpha-D-Glucose 6-phosphate <=> beta-D-Glucose 6-phosphate (R02739, EC 5.1.3.15, 5.3.1.9). Catalysed by glucose-6-phosphate 1-epimerase: yeaD (EC958_2002); glucose-6-phosphate isomerase: EC958_4480.
* alpha-D-Glucose 6-phosphate <=> beta-D-Fructose 6-phosphate (R02740, EC 5.3.1.9). Catalysed by glucose-6-phosphate isomerase: EC958_4480.
* Pyruvate <=> Phosphoenolpyruvate. ATP + Pyruvate + H2O <=> AMP + Phosphoenolpyruvate + Orthophosphate (R00199, EC 2.7.9.2). Catalysed by pyruvate, water dikinase: ppsA (EC958_1923).
* Acetate => Acetyl-CoA. ATP + Acetate + CoA <=> AMP + Diphosphate + Acetyl-CoA (R00235, EC 6.2.1.1). Catalysed by acetyl-CoA synthetase: EC958_4542.
* Acetaldehyde <=> Acetate. Acetaldehyde + NADP+ + H2O <=> Acetate + NADPH + H+ (R00711, EC 1.2.1.-). Catalysed by aldehyde dehydrogenase: aldB (EC958_3995).
* (S)-Lactate <=> Pyruvate. (S)-Lactate + NAD+ <=> Pyruvate + NADH + H+ (R00703, EC 1.1.1.27). Catalysed by L-lactate dehydrogenase: EC958_4522.
* Ethanol <=> Acetaldehyde. Ethanol + NADP+ <=> Acetaldehyde + NADPH + H+ (R00746, EC 1.1.1.2). Catalysed by alcohol/geraniol dehydrogenase (NADP+): yjgB (EC958_4759); alcohol dehydrogenase (NADP+): yahK (EC958_0476).
* Ethanol <=> Acetaldehyde. Ethanol + NAD+ <=> Acetaldehyde + NADH + H+ (R00754, EC 1.1.1.1). Catalysed by S-(hydroxymethyl)glutathione dehydrogenase / alcohol dehydrogenase: adhC (EC958_0501); alcohol dehydrogenase: eutG (EC958_2769); acetaldehyde dehydrogenase / alcohol dehydrogenase: adhE (EC958_1514); alcohol dehydrogenase, propanol-preferring: adhP (EC958_1744); alcohol dehydrogenase: yiaY (EC958_3997).
* D-Glucose 1-phosphate => alpha-D-Glucose. D-Glucose 1-phosphate + H2O <=> alpha-D-Glucose + Orthophosphate (R00947, EC 3.1.3.10). Catalysed by glucose-1-phosphatase: EC958_1199; glucose-1-phosphatase: yihX (EC958_4360).
* D-Glucose 1-phosphate <=> alpha-D-Glucose 6-phosphate (R00959, EC 5.4.2.2). Catalysed by phosphoglucomutase: EC958_0806.
* D-Glucose => alpha-D-Glucose 6-phosphate. Protein N(pi)-phospho-L-histidine + D-Glucose <=> Protein histidine + alpha-D-Glucose 6-phosphate (R02738, EC 2.7.1.199). Catalysed by sugar PTS system EIIA component: EC958_2744; glucose PTS system EIICB or EIICBA component: EC958_1297; maltose/glucose PTS system EIICB component: malX (EC958_1842), EC958_3116; glucose PTS system EIICBA or EIICB component: EC958_4294.
* Salicin => Salicin 6-phosphate. Protein N(pi)-phospho-L-histidine + Salicin <=> Protein histidine + Salicin 6-phosphate (R04394, EC 2.7.1.-). Catalysed by sugar PTS system EIIA component: EC958_2744.
* Salicin 6-phosphate => beta-D-Glucose 6-phosphate. Salicin 6-phosphate + H2O <=> Salicyl alcohol + beta-D-Glucose 6-phosphate (R05134, EC 3.2.1.86). Catalysed by 6-phospho-beta-glucosidase: celF (EC958_1955); 6-phospho-beta-glucosidase: bglA (EC958_3183), bglB (EC958_4194).
* Arbutin => Arbutin 6-phosphate. Protein N(pi)-phospho-L-histidine + Arbutin <=> Protein histidine + Arbutin 6-phosphate (R05132, EC 2.7.1.-). Catalysed by sugar PTS system EIIA component: EC958_2744.
* Arbutin 6-phosphate => beta-D-Glucose 6-phosphate. Arbutin 6-phosphate + H2O <=> Hydroquinone + beta-D-Glucose 6-phosphate (R05133, EC 3.2.1.86). Catalysed by 6-phospho-beta-glucosidase: celF; 6-phospho-beta-glucosidase: bglA, bglB.

Compounds on the reference map, across all species
Pyruvate; Acetyl-CoA; D-Glucose; Acetate; Oxaloacetate; Thiamin diphosphate; Phosphoenolpyruvate; Acetaldehyde; D-Fructose 6-phosphate; D-Glucose 1-phosphate; Glycerone phosphate; D-Glyceraldehyde 3-phosphate; (S)-Lactate; 3-Phospho-D-glycerate; beta-D-Glucose; 3-Phospho-D-glyceroyl phosphate; alpha-D-Glucose; D-Fructose 1,6-bisphosphate; Ethanol; 2-Phospho-D-glycerate; alpha-D-Glucose 6-phosphate; 2,3-Bisphospho-D-glycerate; beta-D-Glucose 6-phosphate; Salicin; 2-(alpha-Hydroxyethyl)thiamine diphosphate; Arbutin; Arbutin 6-phosphate; Salicin 6-phosphate; Enzyme N6-(lipoyl)lysine; Enzyme N6-(dihydrolipoyl)lysine; [Dihydrolipoyllysine-residue acetyltransferase] S-acetyldihydrolipoyllysine

Modules complete in this genome
* Glycolysis, core module involving three-carbon compounds (M00002)
* Gluconeogenesis, oxaloacetate => fructose-6P (M00003)
* Glycolysis (Embden-Meyerhof pathway), glucose => pyruvate (M00001)
* Pyruvate oxidation, pyruvate => acetyl-CoA (M00307)

Related pathways
* Citrate cycle (TCA cycle); Pentose phosphate pathway; Starch and sucrose metabolism; Pyruvate metabolism; Propanoate metabolism
